Cardiolipin Biosynthesis CL(18:2(9Z,12Z)/20:2(11Z,14Z)/18:0/14:0) (SMP0217961)

Organism: Homo sapiens
Category: Metabolite Pathway / Metabolic

Description:
Cardiolipin (CL) is an important component of the inner mitochondrial membrane where it constitutes about 20% of the total lipid composition. It is essential for the optimal function of numerous enzymes that are involved in mitochondrial energy metabolism (Wikipedia). Cardiolipin biosynthesis occurs mainly in the mitochondria, but there also exists an alternative synthesis route for CDP-diacylglycerol that takes place in the endoplasmic reticulum. This second route may supplement this pathway. All membrane-localized enzymes are coloured dark green in the image. First, dihydroxyacetone phosphate (or glycerone phosphate) from glycolysis is used by the cytosolic enzyme glycerol-3-phosphate dehydrogenase [NAD(+)] to synthesize sn-glycerol 3-phosphate. Second, the mitochondrial outer membrane enzyme glycerol-3-phosphate acyltransferase esterifies an acyl-group to the sn-1 position of sn-glycerol 3-phosphate to form 1-acyl-sn-glycerol 3-phosphate (lysophosphatidic acid or LPA). Third, the enzyme 1-acyl-sn-glycerol-3-phosphate acyltransferase converts LPA into phosphatidic acid (PA or 1,2-diacyl-sn-glycerol 3-phosphate) by esterifying an acyl-group to the sn-2 position of the glycerol backbone. PA is then transferred to the inner mitochondrial membrane to continue cardiolipin synthesis. Fourth, magnesium-dependent phosphatidate cytidylyltransferase catalyzes the conversion of PA into CDP-diacylglycerol. Fifth, CDP-diacylglycerol--glycerol-3-phosphate 3-phosphatidyltransferase synthesizes phosphatidylglycerophosphate (PGP). Sixth, phosphatidylglycerophosphatase and protein-tyrosine phosphatase dephosphorylates PGP to form phosphatidylglycerol (PG). Last, cardiolipin synthase catalyzes the synthesis of cardiolipin by transferring a phosphatidyl group from a second CDP-diacylglycerol to PG. It requires a divalent metal cation cofactor.

References:
PMID 16678169, PMID 21173190, PMID 22409430, PMID 18238778, PMID 16460752, PMID 24549054, PMID 7772607, PMID 14702039, PMID 17974005